1947433.0 (lanl/friendlyNets): Arginine and proline metabolism
Organism: Ruminococcus sp. UBA6407
16 reactions and 18 genes.
The model file names no subsystems; reactions are grouped by the subsystem or pathway that their identifiers have in BiGG, VMH, KEGG or MetaCyc, so a group may be only a fragment of its pathway.

1. N2-Acetyl-L-ornithine:2-oxoglutarate aminotransferase (rxn01637_c0), EC 2.6.1.11
   2-Oxoglutarate + N-Acetylornithine ⇌ 2-Acetamido-5-oxopentanoate + L-Glutamate  (cytosol)
   Genes: MCR5728803.1

2. ATP:L-glutamate 5-phosphotransferase (rxn00179_c0), EC 2.7.2.11
   L-Glutamate + ATP → L-Glutamyl 5-phosphate + ADP  (cytosol)
   Genes: MCR5731183.1

3. L-glutamate-5-semialdehyde:NADP+ 5-oxidoreductase (phosphorylating) (rxn02373_c0), EC 1.2.1.41
   NADPH + H+ + L-Glutamyl 5-phosphate → L-Glutamate5-semialdehyde + NADP + Phosphate  (cytosol)
   Genes: MCR5731182.1

4. L-glutamate 5-semialdehyde dehydratase (spontaneous) (rxn02374_c0)
   L-Glutamate5-semialdehyde → H2O + H+ + 1-Pyrroline-5-carboxylate  (cytosol)

5. L-Proline:NADP+ 5-oxidoreductase (rxn00931_c0), EC 1.5.1.2
   NADP + L-Proline ⇌ 1-Pyrroline-5-carboxylate + NADPH + 2 H+  (cytosol)
   Genes: MCR5730990.1

6. L-Proline:NAD+ 5-oxidoreductase (rxn00929_c0), EC 1.5.1.2
   NAD + L-Proline ⇌ NADH + 2 H+ + 1-Pyrroline-5-carboxylate  (cytosol)
   Genes: MCR5730990.1

7. Acetyl-CoA:L-glutamate N-acetyltransferase (rxn00192_c0), EC 2.3.1.1
   Acetyl-CoA + L-Glutamate → N-Acetyl-L-glutamate + CoA + H+  (cytosol)
   Genes: MCR5728800.1 or MCR5731202.1 or MCR5730315.1 or MCR5729777.1 or MCR5729008.1 or MCR5730863.1 or MCR5730127.1

8. N2-Acetyl-L-ornithine:L-glutamate N-acetyltransferase (rxn01636_c0), EC 2.3.1.35
   N-Acetylornithine + L-Glutamate ⇌ Ornithine + N-Acetyl-L-glutamate  (cytosol)
   Genes: MCR5728800.1 or MCR5731202.1

9. Carbamoyl-phosphate:L-ornithine carbamoyltransferase (rxn01019_c0), EC 2.1.3.3
   Ornithine + Carbamoylphosphate → Phosphate + H+ + Citrulline  (cytosol)
   Genes: MCR5728805.1

10. L-ornithine carboxy-lyase (putrescine-forming) (rxn00470_c0), EC 4.1.1.17
   Ornithine + H+ → CO2 + Putrescine  (cytosol)

11. carboxyspermidine:NADP+ oxidoreductase (rxn15947_c0), EC 1.5.1.-, 1.5.1.43
   NADPH + H+ + Putrescine + L-Aspartate4-semialdehyde ⇌ H2O + NADP + (2S)-2-amino-5-[(3-aminopropyl)amino]pentanoate  (cytosol)
   Genes: MCR5729558.1

12. carboxyspermidine carboxy-lyase (spermidine-forming) (rxn15949_c0), EC 4.1.1.-, 4.1.1.96
   (2S)-2-amino-5-[(3-aminopropyl)amino]pentanoate + H+ → CO2 + Spermidine  (cytosol)
   Genes: MCR5729560.1

13. ATP:N-acetyl-L-glutamate 5-phosphotransferase (rxn01917_c0), EC 2.7.2.8
   ATP + N-Acetyl-L-glutamate ⇌ n-acetylglutamyl-phosphate + ADP  (cytosol)
   Genes: MCR5728802.1

14. N-acetyl-L-glutamate-5-semialdehyde:NADP+ 5-oxidoreductase (phosphrylating) (rxn02465_c0), EC 1.2.1.38
   NADPH + H+ + n-acetylglutamyl-phosphate → NADP + Phosphate + 2-Acetamido-5-oxopentanoate  (cytosol)
   Genes: MCR5731200.1

15. L-arginine carboxy-lyase (agmatine-forming) (rxn00405_c0), EC 4.1.1.19
   L-Arginine + H+ → Agmatine + CO2  (cytosol)
   Genes: MCR5729552.1

16. Agmatine amidinohydrolase (rxn00858_c0), EC 3.5.3.11
   H2O + Agmatine → Urea + Putrescine  (cytosol)
   Genes: MCR5729555.1